A KEGG organism pathway
Organism: Hydrogenophaga taeniospiralis (Prokaryotes > Bacteria > Betaproteobacteria > Hydrogenophaga) (part 1 of 3)
The steps and any description are KEGG's general ones. This genome's genes are matched to them by orthology.

[Reaction sequence 1]
1. Pyruvate <=> (S)-2-Acetolactate. (S)-2-Acetolactate + CO2 <=> 2 Pyruvate (R00226, EC 2.2.1.6). Catalysed by acetolactate synthase I/II/III large subunit: KI616_11870, KI616_14545; acetolactate synthase I/III small subunit: ilvN (KI616_11875).
2. (S)-2-Acetolactate <=> 3-Hydroxy-3-methyl-2-oxobutanoic acid (R05071, EC 1.1.1.86). Catalysed by ketol-acid reductoisomerase: ilvC (KI616_11880).
3. 3-Hydroxy-3-methyl-2-oxobutanoic acid <=> (R)-2,3-Dihydroxy-3-methylbutanoate. (R)-2,3-Dihydroxy-3-methylbutanoate + NADP+ <=> 3-Hydroxy-3-methyl-2-oxobutanoic acid + NADPH + H+ (R04440, EC 1.1.1.86). Catalysed by ketol-acid reductoisomerase: ilvC.
  Alternative to steps 2-3: (S)-2-Acetolactate => (R)-2,3-Dihydroxy-3-methylbutanoate. (R)-2,3-Dihydroxy-3-methylbutanoate + NADP+ <=> (S)-2-Acetolactate + NADPH + H+ (R04439, EC 1.1.1.86). Catalysed by ketol-acid reductoisomerase: ilvC.
4. (R)-2,3-Dihydroxy-3-methylbutanoate <=> 3-Methyl-2-oxobutanoic acid. (R)-2,3-Dihydroxy-3-methylbutanoate <=> 3-Methyl-2-oxobutanoic acid + H2O (R04441, EC 4.2.1.9). Catalysed by dihydroxy-acid dehydratase: ilvD (KI616_10915), ilvD (KI616_10920).
5. 3-Methyl-2-oxobutanoic acid <=> L-Valine. L-Valine + 2-Oxoglutarate <=> 3-Methyl-2-oxobutanoic acid + L-Glutamate (R01214, EC 2.6.1.42). Catalysed by branched-chain amino acid aminotransferase: KI616_01795.
6. New starting compound: 2-Oxobutanoate <=> (S)-2-Aceto-2-hydroxybutanoate. Pyruvate + 2-Oxobutanoate <=> (S)-2-Aceto-2-hydroxybutanoate + CO2 (R08648, EC 2.2.1.6). Catalysed by acetolactate synthase I/II/III large subunit: KI616_11870, KI616_14545; acetolactate synthase I/III small subunit: ilvN.
7. (S)-2-Aceto-2-hydroxybutanoate <=> (R)-3-Hydroxy-3-methyl-2-oxopentanoate (R05069, EC 1.1.1.86). Catalysed by ketol-acid reductoisomerase: ilvC.
8. (R)-3-Hydroxy-3-methyl-2-oxopentanoate <=> (R)-2,3-Dihydroxy-3-methylpentanoate. (R)-2,3-Dihydroxy-3-methylpentanoate + NADP+ <=> (R)-3-Hydroxy-3-methyl-2-oxopentanoate + NADPH + H+ (R05068, EC 1.1.1.86). Catalysed by ketol-acid reductoisomerase: ilvC.
9. (R)-2,3-Dihydroxy-3-methylpentanoate <=> (S)-3-Methyl-2-oxopentanoic acid. (R)-2,3-Dihydroxy-3-methylpentanoate <=> (S)-3-Methyl-2-oxopentanoic acid + H2O (R05070, EC 4.2.1.9). Catalysed by dihydroxy-acid dehydratase: ilvD.
10. (S)-3-Methyl-2-oxopentanoic acid <=> L-Isoleucine. L-Isoleucine + 2-Oxoglutarate <=> (S)-3-Methyl-2-oxopentanoic acid + L-Glutamate (R02199, EC 2.6.1.42). Catalysed by branched-chain amino acid aminotransferase: KI616_01795.

[Reaction sequence 2]
1. L-Glutamate <=> L-Glutamyl-tRNA(Glu). tRNA(Glu) + L-Glutamate + ATP <=> L-Glutamyl-tRNA(Glu) + Diphosphate + AMP (R05578, EC 6.1.1.17). Catalysed by glutamyl-tRNA synthetase: KI616_08310.
2. L-Glutamyl-tRNA(Glu) <=> (S)-4-Amino-5-oxopentanoate. L-Glutamyl-tRNA(Glu) + NADPH + H+ <=> (S)-4-Amino-5-oxopentanoate + tRNA(Glu) + NADP+ (R04109, EC 1.2.1.70). Catalysed by glutamyl-tRNA reductase: hemA (KI616_06680).
3. (S)-4-Amino-5-oxopentanoate <=> 5-Aminolevulinate. 5-Aminolevulinate <=> (S)-4-Amino-5-oxopentanoate (R02272, EC 5.4.3.8). Catalysed by glutamate-1-semialdehyde 2,1-aminomutase: hemL (KI616_04670), KI616_13510, KI616_16530, KI616_20930.
4. 5-Aminolevulinate <=> Porphobilinogen. 2 5-Aminolevulinate <=> Porphobilinogen + 2 H2O (R00036, EC 4.2.1.24). Catalysed by porphobilinogen synthase: hemB (KI616_02090).
5. Porphobilinogen <=> Hydroxymethylbilane. 4 Porphobilinogen + H2O <=> Hydroxymethylbilane + 4 Ammonia (R00084, EC 2.5.1.61). Catalysed by hydroxymethylbilane synthase: hemC (KI616_20095).
6. Hydroxymethylbilane <=> Uroporphyrinogen III. Hydroxymethylbilane <=> Uroporphyrinogen III + H2O (R03165, EC 4.2.1.75). Catalysed by uroporphyrinogen III methyltransferase / synthase: KI616_20085.
7. Uroporphyrinogen III <=> Coproporphyrinogen III. Uroporphyrinogen III <=> Coproporphyrinogen III + 4 CO2 (R03197, EC 4.1.1.37). Catalysed by uroporphyrinogen decarboxylase: hemE (KI616_24140).
8. Coproporphyrinogen III <=> Protoporphyrinogen IX. Coproporphyrinogen III + Oxygen <=> Protoporphyrinogen IX + 2 CO2 + 2 H2O (R03220, EC 1.3.3.3). Catalysed by coproporphyrinogen III oxidase: hemF (KI616_12620). Alternatively: Coproporphyrinogen III + 2 S-Adenosyl-L-methionine <=> Protoporphyrinogen IX + 2 CO2 + 2 L-Methionine + 2 5'-Deoxyadenosine (R06895, EC 1.3.98.3). Catalysed by oxygen-independent coproporphyrinogen III oxidase: hemN (KI616_11010).
9. Protoporphyrinogen IX => Protoporphyrin. Protoporphyrinogen IX + 3 Acceptor <=> Protoporphyrin + 3 Reduced acceptor (R12605, EC 1.3.99.-). Catalysed by protoporphyrinogen IX oxidase: KI616_02100.
10. Protoporphyrin <=> Heme. Protoporphyrin + Fe2+ <=> Heme + 2 H+ (R00310, EC 4.98.1.1). Catalysed by protoporphyrin/coproporphyrin ferrochelatase: hemH (KI616_10745).

[Reaction sequence 3]
1. GTP <=> 2,5-Diamino-6-(5-phospho-D-ribosylamino)pyrimidin-4(3H)-one. GTP + 4 H2O <=> Formate + 2,5-Diamino-6-(5-phospho-D-ribosylamino)pyrimidin-4(3H)-one + 2 Orthophosphate (R00425, EC 3.5.4.25). Catalysed by 3,4-dihydroxy 2-butanone 4-phosphate synthase / GTP cyclohydrolase II: ribB (KI616_10535).
2. 2,5-Diamino-6-(5-phospho-D-ribosylamino)pyrimidin-4(3H)-one <=> 5-Amino-6-(5'-phosphoribosylamino)uracil. 2,5-Diamino-6-(5-phospho-D-ribosylamino)pyrimidin-4(3H)-one + H2O <=> 5-Amino-6-(5'-phosphoribosylamino)uracil + Ammonia (R03459, EC 3.5.4.26). Catalysed by diaminohydroxyphosphoribosylaminopyrimidine deaminase / 5-amino-6-(5-phosphoribosylamino)uracil reductase: ribD (KI616_10545).
3. 5-Amino-6-(5'-phosphoribosylamino)uracil <=> 5-Amino-6-(5'-phospho-D-ribitylamino)uracil. 5-Amino-6-(5'-phospho-D-ribitylamino)uracil + NADP+ <=> 5-Amino-6-(5'-phosphoribosylamino)uracil + NADPH + H+ (R03458, EC 1.1.1.193). Catalysed by diaminohydroxyphosphoribosylaminopyrimidine deaminase / 5-amino-6-(5-phosphoribosylamino)uracil reductase: ribD.
4. 5-Amino-6-(5'-phospho-D-ribitylamino)uracil <=> 5-Amino-6-(1-D-ribitylamino)uracil. 5-Amino-6-(5'-phospho-D-ribitylamino)uracil + H2O <=> 5-Amino-6-(1-D-ribitylamino)uracil + Orthophosphate (R07280, EC 3.1.3.104). Catalysed by FMN hydrolase / 5-amino-6-(5-phospho-D-ribitylamino)uracil phosphatase: KI616_10750.
5. New starting compound: D-Ribulose 5-phosphate <=> L-3,4-Dihydroxybutan-2-one 4-phosphate. D-Ribulose 5-phosphate <=> L-3,4-Dihydroxybutan-2-one 4-phosphate + Formate (R07281, EC 4.1.99.12). Catalysed by 3,4-dihydroxy 2-butanone 4-phosphate synthase / GTP cyclohydrolase II: ribB.
6. 5-Amino-6-(1-D-ribitylamino)uracil + L-3,4-Dihydroxybutan-2-one 4-phosphate <=> 6,7-Dimethyl-8-(D-ribityl)lumazine. 5-Amino-6-(1-D-ribitylamino)uracil + L-3,4-Dihydroxybutan-2-one 4-phosphate <=> 6,7-Dimethyl-8-(D-ribityl)lumazine + 2 H2O + Orthophosphate (R04457, EC 2.5.1.78). Catalysed by 6,7-dimethyl-8-ribityllumazine synthase: KI616_10530.
7. 6,7-Dimethyl-8-(D-ribityl)lumazine <=> Riboflavin. 2 6,7-Dimethyl-8-(D-ribityl)lumazine <=> Riboflavin + 5-Amino-6-(1-D-ribitylamino)uracil (R00066, EC 2.5.1.9). Catalysed by riboflavin synthase: KI616_10540.
8. Riboflavin <=> FMN. ATP + Riboflavin <=> ADP + FMN (R00549, EC 2.7.1.26). Catalysed by riboflavin kinase / FMN adenylyltransferase: KI616_22380.
9. FMN <=> FAD. ATP + FMN <=> Diphosphate + FAD (R00161, EC 2.7.7.2). Catalysed by riboflavin kinase / FMN adenylyltransferase: KI616_22380.

[Reaction sequence 4 (genes listed for only part of it)]
1. 5-Phospho-alpha-D-ribose 1-diphosphate <=> 1-(5-Phospho-D-ribosyl)-ATP. 1-(5-Phospho-D-ribosyl)-ATP + Diphosphate <=> ATP + 5-Phospho-alpha-D-ribose 1-diphosphate (R01071, EC 2.4.2.17). Catalysed by ATP phosphoribosyltransferase: KI616_06425; ATP phosphoribosyltransferase regulatory subunit: KI616_11610.
2. 1-(5-Phospho-D-ribosyl)-ATP <=> Phosphoribosyl-AMP. 1-(5-Phospho-D-ribosyl)-ATP + H2O <=> Phosphoribosyl-AMP + Diphosphate (R04035, EC 3.6.1.31). Catalysed by phosphoribosyl-ATP pyrophosphohydrolase: KI616_06470.
3. Phosphoribosyl-AMP <=> 5-(5-Phospho-D-ribosylaminoformimino)-1-(5-phosphoribosyl)-imidazole-4-carboxamide. Phosphoribosyl-AMP + H2O <=> 5-(5-Phospho-D-ribosylaminoformimino)-1-(5-phosphoribosyl)-imidazole-4-carboxamide (R04037, EC 3.5.4.19). Catalysed by phosphoribosyl-AMP cyclohydrolase: hisI (KI616_06465).
4. 5-(5-Phospho-D-ribosylaminoformimino)-1-(5-phosphoribosyl)-imidazole-4-carboxamide <=> N-(5'-Phospho-D-1'-ribulosylformimino)-5-amino-1-(5''-phospho-D-ribosyl)-4-imidazolecarboxamide (R04640, EC 5.3.1.16). Catalysed by phosphoribosylformimino-5-aminoimidazole carboxamide ribotide isomerase: hisA (KI616_06450).
5. N-(5'-Phospho-D-1'-ribulosylformimino)-5-amino-1-(5''-phospho-D-ribosyl)-4-imidazolecarboxamide <=> D-erythro-1-(Imidazol-4-yl)glycerol 3-phosphate. N-(5'-Phospho-D-1'-ribulosylformimino)-5-amino-1-(5''-phospho-D-ribosyl)-4-imidazolecarboxamide + L-Glutamine <=> D-erythro-1-(Imidazol-4-yl)glycerol 3-phosphate + 1-(5'-Phosphoribosyl)-5-amino-4-imidazolecarboxamide + L-Glutamate (R04558, EC 4.3.2.10). Catalysed by imidazole glycerol-phosphate synthase subunit HisF: hisF (KI616_06455); imidazole glycerol-phosphate synthase subunit HisH: hisH (KI616_06445).
6. D-erythro-1-(Imidazol-4-yl)glycerol 3-phosphate <=> 3-(Imidazol-4-yl)-2-oxopropyl phosphate. D-erythro-1-(Imidazol-4-yl)glycerol 3-phosphate <=> 3-(Imidazol-4-yl)-2-oxopropyl phosphate + H2O (R03457, EC 4.2.1.19). Catalysed by imidazoleglycerol-phosphate dehydratase: hisB (KI616_06440).
7. 3-(Imidazol-4-yl)-2-oxopropyl phosphate <=> L-Histidinol phosphate. L-Histidinol phosphate + 2-Oxoglutarate <=> 3-(Imidazol-4-yl)-2-oxopropyl phosphate + L-Glutamate (R03243, EC 2.6.1.9). Catalysed by histidinol-phosphate aminotransferase: KI616_06435, KI616_14430.
8. L-Histidinol phosphate <=> L-Histidinol. Reaction R03013. No gene is listed for this step.
9. L-Histidinol <=> L-Histidinal. L-Histidinol + NAD+ <=> L-Histidinal + NADH + H+ (R03012, EC 1.1.1.23). Catalysed by histidinol dehydrogenase: hisD (KI616_06430).
10. L-Histidinal <=> L-Histidine. L-Histidinal + H2O + NAD+ <=> L-Histidine + NADH + H+ (R01163, EC 1.1.1.23). Catalysed by histidinol dehydrogenase: hisD.

[Reaction sequence 5]
1. L-Glutamyl-tRNA(Glu) <=> (S)-4-Amino-5-oxopentanoate. Reaction R04109 (hemA), as in step 2 of reaction sequence 2.
2. (S)-4-Amino-5-oxopentanoate <=> 5-Aminolevulinate. Reaction R02272 (hemL, KI616_13510, KI616_16530, KI616_20930), as in step 3 of reaction sequence 2.
3. 5-Aminolevulinate <=> Porphobilinogen. Reaction R00036 (hemB), as in step 4 of reaction sequence 2.
4. Porphobilinogen <=> Hydroxymethylbilane. Reaction R00084 (hemC), as in step 5 of reaction sequence 2.
5. Hydroxymethylbilane <=> Uroporphyrinogen III. Reaction R03165 (KI616_20085), as in step 6 of reaction sequence 2.
6. Uroporphyrinogen III <=> Precorrin 2. 2 S-Adenosyl-L-methionine + Uroporphyrinogen III <=> 2 S-Adenosyl-L-homocysteine + Precorrin 2 (R03194, EC 2.1.1.107). Catalysed by uroporphyrin-III C-methyltransferase / precorrin-2 dehydrogenase / sirohydrochlorin ferrochelatase: cobA (KI616_02560), cobA (KI616_18960); uroporphyrin-III C-methyltransferase: cobA (KI616_19080); uroporphyrinogen III methyltransferase / synthase: KI616_20085.
7. Precorrin 2 <=> Sirohydrochlorin. Precorrin 2 + NAD+ <=> Sirohydrochlorin + NADH + H+ (R03947, EC 1.3.1.76). Catalysed by uroporphyrin-III C-methyltransferase / precorrin-2 dehydrogenase / sirohydrochlorin ferrochelatase: cobA.
8. Sirohydrochlorin <=> Siroheme. Siroheme + 2 H+ <=> Fe2+ + Sirohydrochlorin (R02864, EC 4.99.1.4). Catalysed by uroporphyrin-III C-methyltransferase / precorrin-2 dehydrogenase / sirohydrochlorin ferrochelatase: cobA.

[Reaction sequence 6]
1. Chorismate <=> 4-Hydroxybenzoate. 4-Hydroxybenzoate + Pyruvate <=> Chorismate (R01302, EC 4.1.3.40). Catalysed by chorismate lyase: KI616_22050; chorismate lyase / 3-hydroxybenzoate synthase: KI616_23100.
2. 4-Hydroxybenzoate + all-trans-Polyprenyl diphosphate <=> 4-Hydroxy-3-polyprenylbenzoate. all-trans-Polyprenyl diphosphate + 4-Hydroxybenzoate <=> 4-Hydroxy-3-polyprenylbenzoate + Diphosphate (R05000, EC 2.5.1.39). Catalysed by 4-hydroxybenzoate polyprenyltransferase: KI616_03170.
3. 4-Hydroxy-3-polyprenylbenzoate <=> 2-Polyprenylphenol. 2-Polyprenylphenol + CO2 <=> 4-Hydroxy-3-polyprenylbenzoate (R04985, EC 4.1.1.98). Catalysed by 4-hydroxy-3-polyprenylbenzoate decarboxylase: ubiD (KI616_25745); flavin prenyltransferase: KI616_25740.
4. 2-Polyprenylphenol <=> 2-Polyprenyl-6-hydroxyphenol. 2-Polyprenylphenol + Prephenate + Acceptor <=> 2-Polyprenyl-6-hydroxyphenol + Phenylpyruvate + CO2 + Reduced acceptor (R13439, EC 1.97.1.15). Catalysed by 2-(all-trans-polyprenyl)phenol 6-hydroxylase (prephenate) UbiU: KI616_25720; 2-(all-trans-polyprenyl)phenol 6-hydroxylase (prephenate) UbiV: KI616_25725.
5. 2-Polyprenyl-6-hydroxyphenol <=> 2-Polyprenyl-6-methoxyphenol. 2-Polyprenyl-6-hydroxyphenol + S-Adenosyl-L-methionine <=> 2-Polyprenyl-6-methoxyphenol + S-Adenosyl-L-homocysteine (R08769, EC 2.1.1.222). Catalysed by 2-polyprenyl-6-hydroxyphenyl methylase / 3-demethylubiquinone-9 3-methyltransferase: ubiG (KI616_09485).
6. 2-Polyprenyl-6-methoxyphenol <=> 2-Methoxy-6-all-trans-polyprenyl-1,4-benzoquinol. 2-Polyprenyl-6-methoxyphenol + Prephenate + Acceptor <=> 2-Methoxy-6-all-trans-polyprenyl-1,4-benzoquinol + Phenylpyruvate + CO2 + Reduced acceptor (R13440, EC 1.97.1.15). Catalysed by 2-(all-trans-polyprenyl)phenol 6-hydroxylase (prephenate) UbiU: KI616_25720; 2-(all-trans-polyprenyl)phenol 6-hydroxylase (prephenate) UbiV: KI616_25725.
7. 2-Methoxy-6-all-trans-polyprenyl-1,4-benzoquinol <=> 5-Methoxy-2-methyl-3-(all-trans-polyprenyl)benzene-1,4-diol. S-Adenosyl-L-methionine + 2-Methoxy-6-all-trans-polyprenyl-1,4-benzoquinol <=> S-Adenosyl-L-homocysteine + 5-Methoxy-2-methyl-3-(all-trans-polyprenyl)benzene-1,4-diol (R09737, EC 2.1.1.201). Catalysed by demethylmenaquinone methyltransferase / 2-methoxy-6-polyprenyl-1,4-benzoquinol methylase: ubiE (KI616_06725), KI616_10450.
8. 5-Methoxy-2-methyl-3-(all-trans-polyprenyl)benzene-1,4-diol <=> 3-Demethylubiquinol. 5-Methoxy-2-methyl-3-(all-trans-polyprenyl)benzene-1,4-diol + Prephenate + Acceptor <=> 3-Demethylubiquinol + Phenylpyruvate + CO2 + Reduced acceptor (R13441, EC 1.97.1.15). Catalysed by 2-(all-trans-polyprenyl)phenol 6-hydroxylase (prephenate) UbiU: KI616_25720; 2-(all-trans-polyprenyl)phenol 6-hydroxylase (prephenate) UbiV: KI616_25725.
9. 3-Demethylubiquinol <=> Ubiquinol. S-Adenosyl-L-methionine + 3-Demethylubiquinol <=> S-Adenosyl-L-homocysteine + Ubiquinol (R12657, EC 2.1.1.64). Catalysed by 2-polyprenyl-6-hydroxyphenyl methylase / 3-demethylubiquinone-9 3-methyltransferase: ubiG.

[Reaction sequence 7]
1. Phosphoenolpyruvate + D-Erythrose 4-phosphate <=> 2-Dehydro-3-deoxy-D-arabino-heptonate 7-phosphate. Phosphoenolpyruvate + D-Erythrose 4-phosphate + H2O <=> 2-Dehydro-3-deoxy-D-arabino-heptonate 7-phosphate + Orthophosphate (R01826, EC 2.5.1.54). Catalysed by 3-deoxy-7-phosphoheptulonate synthase: KI616_00395, KI616_04425.
2. 2-Dehydro-3-deoxy-D-arabino-heptonate 7-phosphate <=> 3-Dehydroquinate. 2-Dehydro-3-deoxy-D-arabino-heptonate 7-phosphate <=> 3-Dehydroquinate + Orthophosphate (R03083, EC 4.2.3.4). Catalysed by 3-dehydroquinate synthase: aroB (KI616_06345).
3. 3-Dehydroquinate <=> 3-Dehydroshikimate. 3-Dehydroquinate <=> 3-Dehydroshikimate + H2O (R03084, EC 4.2.1.10). Catalysed by 3-dehydroquinate dehydratase II: aroQ (KI616_09830).
4. 3-Dehydroshikimate <=> Shikimate. Shikimate + NADP+ <=> 3-Dehydroshikimate + NADPH + H+ (R02413, EC 1.1.1.25). Catalysed by shikimate dehydrogenase: aroE (KI616_09970).
5. Shikimate <=> Shikimate 3-phosphate. ATP + Shikimate <=> ADP + Shikimate 3-phosphate (R02412, EC 2.7.1.71). Catalysed by shikimate kinase: KI616_06340.
6. Shikimate 3-phosphate <=> 5-O-(1-Carboxyvinyl)-3-phosphoshikimate. Phosphoenolpyruvate + Shikimate 3-phosphate <=> Orthophosphate + 5-O-(1-Carboxyvinyl)-3-phosphoshikimate (R03460, EC 2.5.1.19). Catalysed by 3-phosphoshikimate 1-carboxyvinyltransferase: KI616_09445.
7. 5-O-(1-Carboxyvinyl)-3-phosphoshikimate <=> Chorismate. 5-O-(1-Carboxyvinyl)-3-phosphoshikimate <=> Chorismate + Orthophosphate (R01714, EC 4.2.3.5). Catalysed by chorismate synthase: aroC (KI616_09675).

[Reaction sequence 8]
1. Chorismate <=> Anthranilate. Chorismate + Ammonia <=> Anthranilate + Pyruvate + H2O (R00985, EC 4.1.3.27). Catalysed by anthranilate synthase component I: KI616_24350; anthranilate synthase component II: KI616_24345. Alternatively: Chorismate + L-Glutamine <=> Anthranilate + Pyruvate + L-Glutamate (R00986, EC 4.1.3.27). Catalysed by anthranilate synthase component I: KI616_24350; anthranilate synthase component II: KI616_24345.
2. Anthranilate <=> N-(5-Phospho-D-ribosyl)anthranilate. N-(5-Phospho-D-ribosyl)anthranilate + Diphosphate <=> Anthranilate + 5-Phospho-alpha-D-ribose 1-diphosphate (R01073, EC 2.4.2.18). Catalysed by anthranilate phosphoribosyltransferase: trpD (KI616_24330).
3. N-(5-Phospho-D-ribosyl)anthranilate <=> 1-(2-Carboxyphenylamino)-1-deoxy-D-ribulose 5-phosphate (R03509, EC 5.3.1.24). Catalysed by phosphoribosylanthranilate isomerase: KI616_19895.
4. 1-(2-Carboxyphenylamino)-1-deoxy-D-ribulose 5-phosphate <=> Indoleglycerol phosphate. 1-(2-Carboxyphenylamino)-1-deoxy-D-ribulose 5-phosphate <=> Indoleglycerol phosphate + CO2 + H2O (R03508, EC 4.1.1.48). Catalysed by indole-3-glycerol phosphate synthase: trpC (KI616_24320).
5. Indoleglycerol phosphate <=> L-Tryptophan. L-Serine + Indoleglycerol phosphate <=> L-Tryptophan + D-Glyceraldehyde 3-phosphate + H2O (R02722, EC 4.2.1.20). Catalysed by tryptophan synthase alpha chain: trpA (KI616_19905); tryptophan synthase beta chain: trpB (KI616_19900).

[Reaction sequence 9]
1. Acetyl-CoA + Oxaloacetate <=> Citrate. Citrate + CoA <=> Acetyl-CoA + H2O + Oxaloacetate (R00351, EC 2.3.3.1). Catalysed by citrate synthase: KI616_19850.
2. Citrate <=> cis-Aconitate. Citrate <=> cis-Aconitate + H2O (R01325, EC 4.2.1.3). Catalysed by aconitate hydratase: KI616_19755; aconitate hydratase 2 / 2-methylisocitrate dehydratase: acnB (KI616_19805).
3. cis-Aconitate <=> Isocitrate. Isocitrate <=> cis-Aconitate + H2O (R01900, EC 4.2.1.3). Catalysed by aconitate hydratase: KI616_19755; aconitate hydratase 2 / 2-methylisocitrate dehydratase: acnB.
4. Isocitrate <=> Glyoxylate. Isocitrate <=> Succinate + Glyoxylate (R00479, EC 4.1.3.1). Catalysed by isocitrate/methylisocitrate lyase: aceA (KI616_11025).
5. Acetyl-CoA + Glyoxylate <=> (S)-Malate. (S)-Malate + CoA <=> Acetyl-CoA + H2O + Glyoxylate (R00472, EC 2.3.3.9). Catalysed by malate synthase: KI616_24575.
6. (S)-Malate <=> Oxaloacetate. (S)-Malate + NAD+ <=> Oxaloacetate + NADH + H+ (R00342, EC 1.1.1.37). Catalysed by malate dehydrogenase: KI616_19815.

[Reaction sequence 10]
1. L-Aspartate <=> 4-Phospho-L-aspartate. ATP + L-Aspartate <=> ADP + 4-Phospho-L-aspartate (R00480, EC 2.7.2.4). Catalysed by aspartate kinase: KI616_10655.
2. 4-Phospho-L-aspartate <=> L-Aspartate 4-semialdehyde. L-Aspartate 4-semialdehyde + Orthophosphate + NADP+ <=> 4-Phospho-L-aspartate + NADPH + H+ (R02291, EC 1.2.1.11). Catalysed by aspartate-semialdehyde dehydrogenase: asd (KI616_19880).
3. L-Aspartate 4-semialdehyde <=> L-Homoserine. L-Homoserine + NAD+ <=> L-Aspartate 4-semialdehyde + NADH + H+ (R01773, EC 1.1.1.3). Catalysed by homoserine dehydrogenase: KI616_14615. Alternatively: L-Homoserine + NADP+ <=> L-Aspartate 4-semialdehyde + NADPH + H+ (R01775, EC 1.1.1.3). Catalysed by homoserine dehydrogenase: KI616_14615.
4. L-Homoserine <=> O-Phospho-L-homoserine. ATP + L-Homoserine <=> ADP + O-Phospho-L-homoserine (R01771, EC 2.7.1.39). Catalysed by homoserine kinase type II: KI616_16495.
5. O-Phospho-L-homoserine <=> L-Threonine. O-Phospho-L-homoserine + H2O <=> L-Threonine + Orthophosphate (R01466, EC 4.2.3.1). Catalysed by threonine synthase: KI616_14610.

[Reaction sequence 11]
1. L-Valine <=> 3-Methyl-2-oxobutanoic acid. Reaction R01214 (KI616_01795), as in step 5 of reaction sequence 1.
2. 3-Methyl-2-oxobutanoic acid <=> 2-Dehydropantoate. 5,10-Methylenetetrahydrofolate + 3-Methyl-2-oxobutanoic acid + H2O <=> Tetrahydrofolate + 2-Dehydropantoate (R01226, EC 2.1.2.11). Catalysed by 3-methyl-2-oxobutanoate hydroxymethyltransferase: panB (KI616_06950).
3. 2-Dehydropantoate <=> (R)-Pantoate. (R)-Pantoate + NADP+ <=> 2-Dehydropantoate + NADPH + H+ (R02472, EC 1.1.1.169). Catalysed by 2-dehydropantoate 2-reductase: KI616_01870.
4. New starting compound: L-Aspartate <=> beta-Alanine. L-Aspartate <=> beta-Alanine + CO2 (R00489, EC 4.1.1.11). Catalysed by aspartate 1-decarboxylase: KI616_14440.
5. (R)-Pantoate + beta-Alanine <=> Pantothenate. ATP + (R)-Pantoate + beta-Alanine <=> AMP + Diphosphate + Pantothenate (R02473, EC 6.3.2.1). Catalysed by pantoate--beta-alanine ligase: panC (KI616_06945).

[Reaction sequence 12]
1. 3-Methyl-2-oxobutanoic acid + Acetyl-CoA <=> alpha-Isopropylmalate. alpha-Isopropylmalate + CoA <=> Acetyl-CoA + 3-Methyl-2-oxobutanoic acid + H2O (R01213, EC 2.3.3.13). Catalysed by 2-isopropylmalate synthase: leuA (KI616_00385), KI616_11890.
2. alpha-Isopropylmalate <=> (2R,3S)-3-Isopropylmalate. alpha-Isopropylmalate <=> 2-Isopropylmaleate + H2O (R03968, EC 4.2.1.33). Catalysed by 3-isopropylmalate/(R)-2-methylmalate dehydratase large subunit: leuC (KI616_19860); 3-isopropylmalate/(R)-2-methylmalate dehydratase small subunit: leuD (KI616_19870). Then: (2R,3S)-3-Isopropylmalate <=> 2-Isopropylmaleate + H2O (R04001, EC 4.2.1.33). Catalysed by 3-isopropylmalate/(R)-2-methylmalate dehydratase large subunit: leuC; 3-isopropylmalate/(R)-2-methylmalate dehydratase small subunit: leuD.
3. (2R,3S)-3-Isopropylmalate => 4-Methyl-2-oxopentanoate. (2R,3S)-3-Isopropylmalate + NAD+ <=> (2S)-2-Isopropyl-3-oxosuccinate + NADH + H+ (R04426, EC 1.1.1.85). Catalysed by 3-isopropylmalate dehydrogenase: leuB (KI616_19875). Then: 4-Methyl-2-oxopentanoate + CO2 <=> (2S)-2-Isopropyl-3-oxosuccinate (R01652). Non-enzymatic.

[Reaction sequence 13]
1. D-Glucose 1-phosphate <=> dTDP-glucose. dTTP + D-Glucose 1-phosphate <=> Diphosphate + dTDP-glucose (R02328, EC 2.7.7.24). Catalysed by glucose-1-phosphate thymidylyltransferase: rfbA (KI616_08795).
2. dTDP-glucose <=> dTDP-4-oxo-6-deoxy-D-glucose. dTDP-glucose <=> dTDP-4-oxo-6-deoxy-D-glucose + H2O (R06513, EC 4.2.1.46). Catalysed by dTDP-glucose 4,6-dehydratase: rfbB (KI616_08805).
3. dTDP-4-oxo-6-deoxy-D-glucose <=> dTDP-4-dehydro-beta-L-rhamnose (R06514, EC 5.1.3.13). Catalysed by dTDP-4-dehydrorhamnose 3,5-epimerase: rfbC (KI616_08790).
4. dTDP-4-dehydro-beta-L-rhamnose <=> dTDP-L-rhamnose. dTDP-L-rhamnose + NADP+ <=> dTDP-4-dehydro-beta-L-rhamnose + NADPH + H+ (R02777, EC 1.1.1.133). Catalysed by dTDP-4-dehydrorhamnose reductase: rfbD (KI616_08800).

[Reaction sequence 14]
1. Chorismate <=> Prephenate (R01715, EC 5.4.99.5). Catalysed by chorismate mutase / prephenate dehydratase: pheA (KI616_09455).
2. Prephenate <=> Phenylpyruvate. Prephenate <=> Phenylpyruvate + H2O + CO2 (R01373, EC 4.2.1.51). Catalysed by chorismate mutase / prephenate dehydratase: pheA.
3. Phenylpyruvate <=> L-Phenylalanine. L-Phenylalanine + 2-Oxoglutarate <=> Phenylpyruvate + L-Glutamate (R00694, EC 2.6.1.57, 2.6.1.9). Catalysed by histidinol-phosphate aminotransferase: KI616_06435, KI616_14430; aromatic-amino-acid transaminase: KI616_14050.

[Reaction sequence 15]
1. L-Serine <=> O-Acetyl-L-serine. L-Serine + Acetyl-CoA <=> O-Acetyl-L-serine + CoA (R00586, EC 2.3.1.30). Catalysed by serine O-acetyltransferase: cysE (KI616_07785), cysE (KI616_19150).
2. O-Acetyl-L-serine + Hydrogen sulfide <=> L-Cysteine. O-Acetyl-L-serine + Hydrogen sulfide <=> L-Cysteine + Acetate (R00897, EC 2.5.1.47). Catalysed by cysteine synthase: cysK (KI616_13475), KI616_18460.

[Reaction sequence 16 (genes listed for only part of it)]
1. D-Ribulose 1,5-bisphosphate <=> 2-Phosphoglycolate + 3-Phospho-D-glycerate. D-Ribulose 1,5-bisphosphate + Oxygen <=> 3-Phospho-D-glycerate + 2-Phosphoglycolate (R03140, EC 4.1.1.39). Catalysed by ribulose-bisphosphate carboxylase large chain: KI616_20785, KI616_20815; ribulose-bisphosphate carboxylase small chain: KI616_20810.
2. 2-Phosphoglycolate <=> Glycolate. 2-Phosphoglycolate + H2O <=> Glycolate + Orthophosphate (R01334, EC 3.1.3.18). Catalysed by phosphoglycolate phosphatase: KI616_20060, KI616_20225, gph (KI616_24360).
3. Glycolate + Oxygen <=> Glyoxylate + Hydrogen peroxide (R00475, EC 1.1.3.15). Catalysed by glycolate dehydrogenase FAD-linked subunit: KI616_02935; glycolate dehydrogenase FAD-binding subunit: glcE (KI616_01165); glycolate dehydrogenase iron-sulfur subunit: glcF (KI616_01170).
4. Hydrogen peroxide <=> Oxygen. Reaction R00009. No gene is listed for this step.
5. From the product of step 3: Glyoxylate + L-Glutamate <=> 2-Oxoglutarate + Glycine. Glycine + 2-Oxoglutarate <=> Glyoxylate + L-Glutamate (R00372, EC 2.6.1.44, 2.6.1.-). Catalysed by alanine-glyoxylate transaminase / serine-glyoxylate transaminase / serine-pyruvate transaminase: KI616_00165; 2-aminoadipate transaminase: KI616_14355, KI616_24065.
  Alternative to step 5: Glyoxylate => Glycine. L-Alanine + Glyoxylate <=> Pyruvate + Glycine (R00369, EC 2.6.1.44, 2.6.1.-). Catalysed by alanine-glyoxylate transaminase / serine-glyoxylate transaminase / serine-pyruvate transaminase: KI616_00165; 2-aminoadipate transaminase: KI616_14355, KI616_24065.
6. Glycine <=> L-Serine. 5,10-Methylenetetrahydrofolate + Glycine + H2O <=> Tetrahydrofolate + L-Serine (R00945, EC 2.1.2.1). Catalysed by glycine hydroxymethyltransferase: KI616_10585.
7. L-Serine + Glyoxylate <=> Hydroxypyruvate + Glycine (R00588, EC 2.6.1.45). Catalysed by alanine-glyoxylate transaminase / serine-glyoxylate transaminase / serine-pyruvate transaminase: KI616_00165.
8. Hydroxypyruvate <=> D-Glycerate. D-Glycerate + NAD+ <=> Hydroxypyruvate + NADH + H+ (R01388, EC 1.1.1.81). Catalysed by glyoxylate/hydroxypyruvate/2-ketogluconate reductase: KI616_17655; glyoxylate/hydroxypyruvate reductase: KI616_03955. Alternatively: D-Glycerate + NADP+ <=> Hydroxypyruvate + NADPH + H+ (R01392, EC 1.1.1.79, 1.1.1.81). Catalysed by glyoxylate/hydroxypyruvate/2-ketogluconate reductase: KI616_17655; glyoxylate/hydroxypyruvate reductase: KI616_03955.
9. D-Glycerate <=> 3-Phospho-D-glycerate. Reaction R01514. No gene is listed for this step.

Name of this pathway: Biosynthesis of secondary metabolites - Hydrogenophaga taeniospiralis
KEGG pathway htn01110
Class: Pathway map
